A3R04 (sirno/niche_expansion_data): 4 hydroxyphenylacetate catabolism
Organism: an organism or community that the file does not name
4 reactions and 2 genes.
The model file names no subsystems; reactions are grouped by the subsystem or pathway that their identifiers have in BiGG, VMH, KEGG or MetaCyc, so a group may be only a fragment of its pathway.

1. 3 4 dihydroxyphenylacetate 2 3 dioxygenase (DHPDO), EC 1.13.11.15
   O2 + 3-4-Dihydroxyphenylacetate → H+ + 2-Hydroxy-5-carboxymethylmuconate-Semialdehyde  (cytosol)

2. 4 carboxy 2 hydroxymuconate 6 semialdehyde dehydrogenase (CMCMSAD), EC 1.2.1.60
   H2O + Nicotinamide adenine dinucleotide + 2-Hydroxy-5-carboxymethylmuconate-Semialdehyde → 2 H+ + Nicotinamide adenine dinucleotide - reduced + 5-Carboxymethyl-2-hydroxymuconate  (cytosol)

3. 5 carboxymethyl 2 hydroxymuconate delta isomerase (CMHMI), EC 5.3.3.10
   5-Carboxymethyl-2-hydroxymuconate → 5-Carboxy-2-oxohept-3-enedioate  (cytosol)
   Genes: SEED_fig_6666666_289163_peg_2258

4. 5 carboxy 2 oxohept 3 enedioate decarboxylation (OPTCCL)
   H+ + 5-Carboxy-2-oxohept-3-enedioate → CO2 + 2-Hydroxyhepta-2-4-dienedioate  (cytosol)
   Genes: SEED_fig_6666666_289163_peg_1412